Exchange and demand reactions in Bradyrhizobium japonicum
Subsystem of Bradyrhizobium japonicum (jmcamza/biotech-strains-gems), a genome-scale metabolic model of Bradyrhizobium japonicum. It holds 207 reactions.

Boundary reactions, extracellular space, both ways: D-Glucose; H2O; H+; L-Leucine; L-Alanine; Chloride; Phosphate; Adenosine; Inosine; Ammonium; Glycine; L-Threonine; L-Arginine; AMP; Fe3+; L-Lysine; L-Aspartate; Arsenite; Potassium; L-Proline; Calcium; Magnesium; Mn2+; Co2+; Zinc; CMP; Cu2+; O2; L-Glutamate; Deoxyadenosine; Deoxycytidine; Fe2+; Folate; GMP; Guanosine; Hydrogen sulfide; Hypoxanthine; L-Isoleucine; L-Methionine; Molybdate; UMP; Uridine; Sulfate; L-Valine; Thymidine; Uracil.

Boundary reactions, extracellular space, leaves the system: 3,4-Dihydroxybenzoate; 3 Hydroxyphenylacetic acid; 3-Methylbutanoic acid; 3-Oxoadipate; L-alanine-D-glutamate-meso-2,6-diaminoheptanedioate; 4-Hydroxybenzoate; L-alanine-D-glutamate-meso-2,6-diaminoheptanedioate-D-alanine; Dextrin; L-Arabinose; Acetaldehyde; Acetate; R Acetoin; Acetamide; Agmatine; 2-Oxoglutarate; L-Malate; L-Asparagine; D-Alanine; L-Glutamine; Cys-Gly; Maltose; Maltotriose; D Arabinose; Ornithine; Arsenate; Methanol; Butanesulfonate; Butanesulfonate; Butyrate (n-C4:0); Benzyl alcohol; Benzoate; Choline sulfate; Citrate; Succinate; Formate; Oxalate; CO2; Coniferol; Cu+; Cyanate; Cytidine; Diacetyl; DAMP; Decanoate (n-C10:0); DCMP; DGMP; Deoxyguanosine; D-Lactate; Dimethyl sulfide; Dimethyl sulfoxide; Deoxyribose; DTMP; Deoxyuridine; 1-deoxy-D-xylulose; D-Galacturonate; Ethanesulfonate; Ethanesulfonate; Ethanol; H2; Enterochelin; Fe-enterobactin; D-Fructose; Fumarate; Sn-Glycero-3-phosphocholine; Sn-Glycero-3-phospho-1-inositol; Glycerophosphoserine; D-Galactose; L-Galactonate; D-Galactonate; D Galactarate; D-Galactarate; Reduced glutathione; D-Gluconate; D-Glucarate; D-Glucuronate; Glycerol 3-phosphate; D-Glyceraldehyde; Glycine betaine; Glycerol 2-phosphate; (R)-Glycerate; Glycolate; Glycerol; 4-Amino-4-deoxy-L-arabinose modified core oligosaccharide lipid A (G. metallireducens, variant 1); Oxidized glutathione; Hydrogen peroxide; Guanine; 3-hydroxycinnamic acid; Hexanesulfonate; 4-Hydroxyphenylacetate; 3-(3-hydroxy-phenyl)propionate; Hexanoate (n-C6:0); Taurine; Isobutyrate; Isocitrate; IMP; Myo-Inositol; Isethionic acid; Isethionate; Lactose; KDO(2)-lipid (A); L-Lactate; Laminaribiose; Laminarin (n=30 repeat units, beta -1,3 glc); D-Malate; Maltoheptaose; Maltotetraose; Two linked disacharide pentapeptide murein units (uncrosslinked, middle of chain); Two disacharide linked murein units, pentapeptide crosslinked tetrapeptide (A2pm->D-ala) (middle of chain); Three disacharide linked murein units (pentapeptide crosslinked tetrapeptide (A2pm->D-ala) tetrapeptide corsslinked tetrapeptide (A2pm->D-ala)) (middle of chain); Two disacharide linked murein units, tetrapeptide corsslinked tetrapeptide (A2pm->D-ala) (middle of chain); Three disacharide linked murein units (tetrapeptide crosslinked tetrapeptide (A2pm->D-ala) & tetrapeptide corsslinked tetrapeptide (A2pm->D-ala)) (middle of chain); Two linked disacharide pentapeptide and tetrapeptide murein units (uncrosslinked, middle of chain); Two linked disacharide tetrapeptide murein units (uncrosslinked, middle of chain); Two linked disacharide tetrapeptide and tripeptide murein units (uncrosslinked, middle of chain); Two linked disacharide pentapeptide and tripeptide murein units (uncrosslinked, middle of chain); Melibiose; Methanesulfonate; Nitrite; Nitrate; Nitric oxide; Oxaloacetate; Undecaprenyl diphosphate galactose-rhamnose-mannose-abequose-acetyl; Octanoate (n-C8:0); Orotate; Phenylacetic acid; Propionate (n-C3:0); Phenylpropanoate; L-Prolinylglycine; Putrescine; Pyruvate; Quinate; Raffinose; Ribitol; Spermidine; Urea; D-Ribose; Salmochelin-S4-Fe-III; Salmochelin-S4; D-Sorbitol; Shikimate; Sulfite; Sulfur; Sulfoacetate; Sulfoacetate; Trans 4 Hydroxycinnamate; D-tartrate; L-tartrate; Toluene; Trehalose; Thiosulfate.

Boundary reactions, extracellular space, leaves the system: Xanthosine 5'-phosphate; Xanthosine; Xylan (12 backbone units, 3 glcur side chain); Xylan (4 backbone units, 1 glcur side chain); Xylan (8 backbone units, 2 glcur side chain); D-Xylose.

Boundary reactions, cytosol, leaves the system: 2-Octaprenyl-6-hydroxyphenol; 4-Hydroxy-benzyl alcohol; 5'-deoxyribose; Bis-molybdopterin guanine dinucleotide; Lipoate (protein bound).